Oxidative Phosphorylation in Campylobacter sputorum bv faecalis CCUG 20703
Subsystem of EMBL GEMs Campylobacter sputorum bv faecalis CCUG 20703, a genome-scale metabolic model of Campylobacter sputorum bv faecalis CCUG 20703. It holds 11 reactions and 13 genes.
The model file names no subsystems; reactions are grouped by the subsystem or pathway that their identifiers have in BiGG, VMH, KEGG or MetaCyc, so a group may be only a fragment of its pathway.

reaction | equation | compartment | EC | gene rule | PMID
CYTBD: Cytochrome oxidase bd (ubiquinol-8: 2 protons) | 2 H+ [cytosol] + 0.5 O2 [cytosol] + Ubiquinol-8 [cytosol] -> H2O [cytosol] + Ubiquinone-8 [cytosol] + 2 H+ [extracellular space] | several | - | WP_089188507.1 and WP_089188508.1 | -
CYTBDpp: Cytochrome oxidase bd (ubiquinol-8: 2 protons) (periplasm) | 2 H+ [cytosol] + 0.5 O2 [cytosol] + Ubiquinol-8 [cytosol] -> H2O [cytosol] + Ubiquinone-8 [cytosol] + 2 H+ [periplasm] | several | - | WP_089188507.1 and WP_089188508.1 | -
FDH2: Formate dehydrogenase (quinone-8: 2 protons) | Formate [cytosol] + 3 H+ [cytosol] + Ubiquinone-8 [cytosol] -> CO2 [cytosol] + Ubiquinol-8 [cytosol] + 2 H+ [extracellular space] | several | 1.2.2.1 | WP_089188706.1 | -
L_LACD2: L-Lactate dehydrogenase (ubiquinone) | L-Lactate + Ubiquinone-8 -> Pyruvate + Ubiquinol-8 | cytosol | 1.1.2.3 | WP_089182449.1 and WP_089188140.1 and WP_089188141.1 | -
TRDR: Thioredoxin reductase (NADPH) | H+ + Nicotinamide adenine dinucleotide phosphate - reduced + Oxidized thioredoxin -> Nicotinamide adenine dinucleotide phosphate + Reduced thioredoxin | cytosol | 1.8.1.9 | WP_089188211.1 or (WP_033916312.1 and WP_089182019.1 and WP_089188287.1 and WP_089188586.1) | -
CYTBD2pp: Cytochrome oxidase bd (menaquinol-8: 2 protons) (periplasm) | 2 H+ [cytosol] + Menaquinol 8 [cytosol] + 0.5 O2 [cytosol] -> H2O [cytosol] + Menaquinone 8 [cytosol] + 2 H+ [periplasm] | several | - | WP_089188507.1 and WP_089188508.1 | -
L_LACD3: L-Lactate dehydrogenase (menaquinone) | L-Lactate + Menaquinone 8 -> Menaquinol 8 + Pyruvate | cytosol | 1.1.2.3 | WP_089182449.1 and WP_089188140.1 and WP_089188141.1 | -
TMAOR1e: Trimethylamine N-oxide reductase (menaquinol 8) | Menaquinol 8 [cytosol] + H+ [extracellular space] + Trimethylamine N-oxide [extracellular space] -> Menaquinone 8 [cytosol] + H2O [extracellular space] + Trimethylamine [extracellular space] | several | - | WP_089187641.1 and WP_089188783.1 | -
TSULDHpp1: Thiosulfate Dehydrogenase menaquinone 8  periplasm | Menaquinol 8 [cytosol] + 2 H+ [periplasm] + Thiosulfate [periplasm] -> 2 H+ [cytosol] + Menaquinone 8 [cytosol] + Hydrogen sulfide [periplasm] + Sulfite [periplasm] | several | - | - | -
NADH18pp: NADH dehydrogenase (demethylmenaquinone-8 & 3 protons) (periplasm) | 2-Demethylmenaquinone 8 [cytosol] + 4 H+ [cytosol] + Nicotinamide adenine dinucleotide - reduced [cytosol] -> 2-Demethylmenaquinol 8 [cytosol] + Nicotinamide adenine dinucleotide [cytosol] + 3 H+ [periplasm] | several | 1.6.5.3 | - | -
TMAOR2e: Trimethylamine N-oxide reductase (demethylmenaquinol 8) | 2-Demethylmenaquinol 8 [cytosol] + H+ [extracellular space] + Trimethylamine N-oxide [extracellular space] -> 2-Demethylmenaquinone 8 [cytosol] + H2O [extracellular space] + Trimethylamine [extracellular space] | several | - | WP_089187641.1 and WP_089188783.1 | -